One subsystem of Generic genome-scale metabolic model of Homo sapiens (QuantitativeBiology/ai-hackathon-humangem), a genome-scale metabolic model of Homo sapiens: 64 reactions and 18 genes.

- dihydrobiopterin + H+ + NADH <=> NAD+ + tetrahydrobiopterin in the cytosol. 5,6,7,8-tetrahydrobiopterin:NAD+ oxidoreductase (EC 1.5.1.34), encoded by QDPR. PMID 7317032.
- folate + NADH <=> dihydrofolate + NAD+ in the cytosol. dihydrofolate:NAD+ oxidoreductase (EC 1.5.1.3), encoded by DHFR2 or DHFR. PMID 15153070, 1631094, 6882460.
- dihydrofolate + H+ + NADH <=> NAD+ + THF in the cytosol. 5,6,7,8-tetrahydrofolate:NAD+ oxidoreductase (EC 1.5.1.3), encoded by DHFR2 or DHFR. PMID 15153070, 1631094, 6882460.
- formaldehyde + THF => 5,10-methylene-THF + H2O in the cytosol. formaldehyde to 5,10-methylene-THF conversion, no gene assigned.
- 5,10-methenyl-THF + NADPH <=> 5,10-methylene-THF + NADP+ in the cytosol. 5,10-methylenetetrahydrofolate:NADP+ oxidoreductase (EC 1.5.1.5), encoded by MTHFD1. PMID 12937168, 14597174, 15033905, 16171773, 23838, 3053686, 8218174.
- 5,10-methylene-THF + 2 H+ + NADPH => 5-methyl-THF + NADP+ in the cytosol. 5-methyltetrahydrofolate:NADP+ oxidoreductase (EC 1.5.1.20), encoded by MTHFR. PMID 7920641.
- 5,10-methylene-THF + 2 H+ + NADH => 5-methyl-THF + NAD+ in the cytosol. 5-methyltetrahydrofolate:NAD+ oxidoreductase (EC 1.5.1.20), encoded by MTHFR. PMID 1119805, 2383427.
- 5,10-methenyl-THF + NADH <=> 5,10-methylene-THF + NAD+ in the cytosol. 5,10-methylenetetrahydrofolate:NAD+ oxidoreductase (EC 1.5.1.5), encoded by MTHFD1.
- dihydrofolate + H+ + NADPH <=> NADP+ + THF in the cytosol. 5,6,7,8-tetrahydrofolate:NADP+ oxidoreductase (EC 1.5.1.3), encoded by DHFR2 or DHFR. PMID 15153070, 16171773, 1631094, 6882460, 962851.
- ATP + formate + THF => 10-formyl-THF + ADP + Pi in the cytosol. Formate:tetrahydrofolate ligase (ADP-forming) (EC 3.5.4.9, 6.3.4.3), encoded by MTHFD1. PMID 12024029, 16171773, 3053686.
- 10-formyl-THF + H2O + NADP+ => CO2 + H+ + NADPH + THF in the cytosol. 10-formyltetrahydrofolate:NADP+ oxidoreductase (EC 1.5.1.6), encoded by ALDH1L2 or ALDH1L1. PMID 10204077, 12065246, 2733692, 3196754.
- 4 ATP + 4 glutamate + THF => 4 ADP + 4 H+ + pentaglutamyl-folate(THF) + 4 Pi in the cytosol. folylpolyglutamate synthase (glutamate) (EC 6.3.2.17), encoded by FPGS.
- ATP + glutamate + pentaglutamyl-folate(THF) => ADP + H+ + hexaglutamyl-folate(THF) + Pi in the cytosol. folylpolyglutamate synthase (glutamate) (EC 6.3.2.17), encoded by FPGS.
- ATP + glutamate + hexaglutamyl-folate(THF) => ADP + H+ + heptaglutamyl-folate(THF) + Pi in the cytosol. folylpolyglutamate synthase (glutamate) (EC 6.3.2.17), encoded by FPGS.
- 10-formyl-THF + H+ <=> 5,10-methenyl-THF + H2O in the cytosol. 5,10-Methenyltetrahydrofolate 5-hydrolase (decyclizing) (EC 3.5.4.9), encoded by MTHFD1. PMID 12937168, 16171773, 3053686.
- 5,10-methenyl-THF + NH3 <=> 5-formiminotetrahydrofolate + H+ in the cytosol. 5-Formiminotetrahydrofolate ammonia-lyase (cyclizing) (EC 4.3.1.4), encoded by FTCD. PMID 10673422, 10773664, 14697341, 15272307, 7050870.
- 10-formyl-THF + 4 ATP + 4 glutamate => 10-formyl-THF-glu(5) + 4 ADP + 4 H+ + 4 Pi in the cytosol. 10-Formyltetrahydrofolate:L-glutamate ligase (ADP-forming) (EC 6.3.2.17), encoded by FPGS.
- 10-formyl-THF-glu(5) + ATP + glutamate => 10-formyl-THF-glu(6) + ADP + H+ + Pi in the cytosol. folylpolyglutamate synthase (10-formyl-THF-glu(5)) (EC 6.3.2.17), encoded by FPGS.
- 10-formyl-THF-glu(6) + ATP + glutamate => 10-formyl-THF-glu(7) + ADP + H+ + Pi in the cytosol. folylpolyglutamate synthase (10-formyl-THF-glu(6)) (EC 6.3.2.17), encoded by FPGS.
- folate + NADPH <=> dihydrofolate + NADP+ in the cytosol. dihydrofolate:NADP+ oxidoreductase (EC 1.5.1.3), encoded by DHFR2 or DHFR. PMID 15153070, 16171773, 1631094, 4396284, 6882460, 962851.
- 4 ATP + dihydrofolate + 4 glutamate => 4 ADP + 4 H+ + pentaglutamyl-folate(DHF) + 4 Pi in the cytosol. folylpolyglutamate synthase (dihydrofolate) (EC 6.3.2.17), encoded by FPGS.
- ATP + glutamate + pentaglutamyl-folate(DHF) => ADP + H+ + hexaglutamyl-folate(DHF) + Pi in the cytosol. folylpolyglutamate synthase (glutamate) (EC 6.3.2.17), encoded by FPGS.
- ATP + glutamate + hexaglutamyl-folate(DHF) => ADP + H+ + heptaglutamyl-folate(DHF) + Pi in the cytosol. folylpolyglutamate synthase (glutamate) (EC 6.3.2.17), encoded by FPGS.
- folate + NADPH => dihydrofolate + NADP+ in the mitochondria. dihydrofolate:NADP+ oxidoreductase (EC 1.5.1.3), encoded by DHFR2 or DHFR. PMID 15153070, 16171773, 1631094, 4396284, 6882460, 962851.
- dihydrofolate + H+ + NADPH <=> NADP+ + THF in the mitochondria. 5,6,7,8-tetrahydrofolate:NADP+ oxidoreductase (EC 1.5.1.3), encoded by DHFR2 or DHFR. PMID 15153070, 16171773, 1631094, 6882460, 962851.
- ATP + formate + THF => 10-formyl-THF + ADP + Pi in the mitochondria. Formate:tetrahydrofolate ligase (ADP-forming) (EC 3.5.4.9, 6.3.4.3), encoded by MTHFD2 or MTHFD1L or MTHFD2L. PMID 12024029, 16171773, 3053686.
- 10-formyl-THF + H+ <=> 5,10-methenyl-THF + H2O in the mitochondria. 5,10-Methenyltetrahydrofolate 5-hydrolase (decyclizing) (EC 3.5.4.9), encoded by MTHFD2 or MTHFD1L or MTHFD2L. PMID 12937168, 16171773, 3053686.
- 5,10-methenyl-THF + NADH <=> 5,10-methylene-THF + NAD+ in the mitochondria. 5,10-methylenetetrahydrofolate:NAD+ oxidoreductase (EC 1.5.1.15), encoded by MTHFD2 or MTHFD2L. PMID 12024029, 1392622, 16171773, 3258307, 8218174.
- 5,10-methenyl-THF + NADPH <=> 5,10-methylene-THF + NADP+ in the mitochondria. 5,10-methylenetetrahydrofolate:NADP+ oxidoreductase (EC 1.5.1.5), encoded by MTHFD2 or MTHFD1 or MTHFD1L. PMID 12937168, 14597174, 15033905, 16171773, 23838, 3053686, 8218174.
- 5,10-methenyl-THF + H2O => 5-formyl-THF + H+ in the mitochondria. serine hydroxymethyltransferase (5,10-methenyl-THF) (EC 2.1.2.10), encoded by SHMT2. PMID 11087421.
- 5-formyl-THF + ATP => 5,10-methenyl-THF + ADP + Pi in the mitochondria. 5-Formyltetrahydrofolate cyclo-ligase (ADP-forming) (EC 6.3.3.2), encoded by MTHFS. PMID 12207015, 12764149, 8522195.
- 10-formyl-THF + 4 ATP + 4 glutamate => 10-formyl-THF-glu(5) + 4 ADP + 4 H+ + 4 Pi in the mitochondria. 10-Formyltetrahydrofolate:L-glutamate ligase (ADP-forming) (EC 6.3.2.17), encoded by FPGS.
- 10-formyl-THF-glu(5) + ATP + glutamate => 10-formyl-THF-glu(6) + ADP + H+ + Pi in the mitochondria. folylpolyglutamate synthase (10-formyl-THF-glu(5)) (EC 6.3.2.17), encoded by FPGS.
- 10-formyl-THF-glu(6) + ATP + glutamate => 10-formyl-THF-glu(7) + ADP + H+ + Pi in the mitochondria. folylpolyglutamate synthase (10-formyl-THF-glu(6)) (EC 6.3.2.17), encoded by FPGS.
- 4 ATP + 4 glutamate + THF => 4 ADP + 4 H+ + pentaglutamyl-folate(THF) + 4 Pi in the mitochondria. folylpolyglutamate synthase (glutamate) (EC 6.3.2.17), encoded by FPGS.
- ATP + glutamate + pentaglutamyl-folate(THF) => ADP + H+ + hexaglutamyl-folate(THF) + Pi in the mitochondria. folylpolyglutamate synthase (glutamate) (EC 6.3.2.17), encoded by FPGS.
- ATP + glutamate + hexaglutamyl-folate(THF) => ADP + H+ + heptaglutamyl-folate(THF) + Pi in the mitochondria. folylpolyglutamate synthase (glutamate) (EC 6.3.2.17), encoded by FPGS.
- 4 ATP + dihydrofolate + 4 glutamate => 4 ADP + 4 H+ + pentaglutamyl-folate(DHF) + 4 Pi in the mitochondria. folylpolyglutamate synthase (dihydrofolate) (EC 6.3.2.17), encoded by FPGS.
- ATP + glutamate + pentaglutamyl-folate(DHF) => ADP + H+ + hexaglutamyl-folate(DHF) + Pi in the mitochondria. folylpolyglutamate synthase (glutamate) (EC 6.3.2.17), encoded by FPGS.
- ATP + glutamate + hexaglutamyl-folate(DHF) => ADP + H+ + heptaglutamyl-folate(DHF) + Pi in the mitochondria. folylpolyglutamate synthase (glutamate) (EC 6.3.2.17), encoded by FPGS.
- GTP + H2O => cPMP + PPi in the cytosol. GTP 3',8-cyclase [(8S)-3',8-cyclo-7,8-dihydroguanosine 5'-triphosphate-forming] (EC 4.1.99.22, 4.6.1.17), encoded by MOCS1.
- cPMP + 7 H+ + 8 NADPH + 2 PAPS => 8 H2O + molybdopterin + 8 NADP+ + 2 PAP in the cytosol. molybdenum cofactor synthesis (cPMP) (EC 2.8.1.12), encoded by MOCS2.
- ATP + H+ + molybdopterin => adenylated molybdopterin + PPi in the cytosol. ATP:molybdopterin adenylyltransferase (EC 2.7.7.75), encoded by GPHN.
- 10-formyl-THF-glu(7) + H2O => 10-formyl-THF-glu(6) + glutamate in the extracellular. gamma-glutamyl hydrolase (10-formyl-THF-glu(7)) (EC 3.4.19.9), encoded by GGH.
- 10-formyl-THF-glu(6) + H2O => 10-formyl-THF-glu(5) + glutamate in the extracellular. gamma-glutamyl hydrolase (10-formyl-THF-glu(6)) (EC 3.4.19.9), encoded by GGH.
- 10-formyl-THF-glu(5) + 4 H2O => 10-formyl-THF + 4 glutamate in the extracellular. gamma-glutamyl hydrolase (10-formyl-THF-glu(5)) (EC 3.4.19.9), encoded by GGH.
- 10-formyl-THF-glu(7) + H2O => 10-formyl-THF-glu(6) + glutamate in the lysosome. gamma-glutamyl hydrolase (10-formyl-THF-glu(7)) (EC 3.4.19.9), encoded by GGH.
- 10-formyl-THF-glu(6) + H2O => 10-formyl-THF-glu(5) + glutamate in the lysosome. gamma-glutamyl hydrolase (10-formyl-THF-glu(6)) (EC 3.4.19.9), encoded by GGH.
- 10-formyl-THF-glu(5) + 4 H2O => 10-formyl-THF + 4 glutamate in the lysosome. gamma-glutamyl hydrolase (10-formyl-THF-glu(5)) (EC 3.4.19.9), encoded by GGH.
- H2O + heptaglutamyl-folate(DHF) => glutamate + hexaglutamyl-folate(DHF) in the extracellular. gamma-glutamyl hydrolase (heptaglutamyl-folate(DHF)) (EC 3.4.19.9), encoded by GGH.
- H2O + hexaglutamyl-folate(DHF) => glutamate + pentaglutamyl-folate(DHF) in the extracellular. gamma-glutamyl hydrolase (hexaglutamyl-folate(DHF)) (EC 3.4.19.9), encoded by GGH.
- 4 H2O + pentaglutamyl-folate(DHF) => dihydrofolate + 4 glutamate in the extracellular. gamma-glutamyl hydrolase (pentaglutamyl-folate(DHF)) (EC 3.4.19.9), encoded by GGH.
- H2O + heptaglutamyl-folate(DHF) => glutamate + hexaglutamyl-folate(DHF) in the lysosome. gamma-glutamyl hydrolase (heptaglutamyl-folate(DHF)) (EC 3.4.19.9), encoded by GGH.
- H2O + hexaglutamyl-folate(DHF) => glutamate + pentaglutamyl-folate(DHF) in the lysosome. gamma-glutamyl hydrolase (hexaglutamyl-folate(DHF)) (EC 3.4.19.9), encoded by GGH.
- 4 H2O + pentaglutamyl-folate(DHF) => dihydrofolate + 4 glutamate in the lysosome. gamma-glutamyl hydrolase (pentaglutamyl-folate(DHF)) (EC 3.4.19.9), encoded by GGH.
- H2O + heptaglutamyl-folate(THF) => glutamate + hexaglutamyl-folate(THF) in the extracellular. gamma-glutamyl hydrolase (heptaglutamyl-folate(THF)) (EC 3.4.19.9), encoded by GGH.
- H2O + hexaglutamyl-folate(THF) => glutamate + pentaglutamyl-folate(THF) in the extracellular. gamma-glutamyl hydrolase (hexaglutamyl-folate(THF)) (EC 3.4.19.9), encoded by GGH.
- 4 H2O + pentaglutamyl-folate(THF) => 4 glutamate + THF in the extracellular. tetrahydropteroyl-poly-gamma-glutamate gamma-glutamylhydrolase (EC 3.4.19.9), encoded by GGH.
- H2O + heptaglutamyl-folate(THF) => glutamate + hexaglutamyl-folate(THF) in the lysosome. gamma-glutamyl hydrolase (heptaglutamyl-folate(THF)) (EC 3.4.19.9), encoded by GGH.
- H2O + hexaglutamyl-folate(THF) => glutamate + pentaglutamyl-folate(THF) in the lysosome. gamma-glutamyl hydrolase (hexaglutamyl-folate(THF)) (EC 3.4.19.9), encoded by GGH.
- 4 H2O + pentaglutamyl-folate(THF) => 4 glutamate + THF in the lysosome. tetrahydropteroyl-poly-gamma-glutamate gamma-glutamylhydrolase (EC 3.4.19.9), encoded by GGH.
- 5-formyl-THF + ATP => 5,10-methenyl-THF + ADP + Pi in the cytosol. 5-Formyltetrahydrofolate cyclo-ligase (ADP-forming) (EC 6.3.3.2), encoded by MTHFS.
- formate + NAD+ => CO2 + NADH in the cytosol. formate:NAD+ oxidoreductase (EC 1.5.1.6), encoded by ALDH1L2 or ALDH1L1.
- 5-formyl-THF + glutamate => H+ + THF + N-formyl-L-glutamate in the cytosol. 5-Formyltetrahydrofolate:L-glutamate N-formiminotransferase (EC 2.1.2.5), encoded by FTCD.

Genes: QDPR, FTCD, DHFR2, DHFR, ALDH1L2, ALDH1L1, MTHFD1, MTHFD2, MTHFD1L, MTHFD2L, MTHFR, SHMT2, MTHFS, MOCS1, MOCS2, GPHN, FPGS, GGH

Subsystem: Folate metabolism